EMBL GEMs Ruminococcus bicirculans 80 3: Fatty acid synthesis
Organism: Ruminococcus bicirculans 80 3
3 reactions and 2 genes.
The model file names no subsystems; reactions are grouped by the subsystem or pathway that their identifiers have in BiGG, VMH, KEGG or MetaCyc, so a group may be only a fragment of its pathway.

reaction | equation | compartment | EC | gene rule | PMID
KAS13: B-ketoacyl synthetase (octadecanoate) | Acetyl-CoA + 23 H+ + 8 Malonyl-CoA + 16 NADPH → 8 CO2 + 9 CoA + 7 H2O + 16 NADP+ + Octadecanoate (n-C18:0) | cytosol | 2.3.1.41 | WP_038672428.1 and WP_051706827.1 | -
KAS17: B-ketoacyl synthetase (n-C18:1) | Acetyl-CoA + 22 H+ + 8 Malonyl-CoA + 15 NADPH → 8 CO2 + 9 CoA + 7 H2O + 15 NADP+ + Octadecenoate (n-C18:1) | cytosol | - | WP_038672428.1 and WP_051706827.1 | -
KAS7: B-ketoacyl synthetase (n-C16:1) | Acetyl-CoA + 19 H+ + 7 Malonyl-CoA + 13 NADPH → 7 CO2 + 8 CoA + 6 H2O + Hexadecenoate (n-C16:1) + 13 NADP+ | cytosol | - | WP_038672428.1 and WP_051706827.1 | -

Genes: WP_038672428.1, WP_051706827.1